# Cardiolipin Biosynthesis CL(i-12:0/a-13:0/i-14:0/i-18:0) (SMP0049601, PW050509)

Organism: Homo sapiens
Category: Disease

## Summary
Cardiolipin (CL) is an important component of the inner mitochondrial membrane where it constitutes about 20% of the total lipid composition. It is essential for the optimal function of numerous enzymes that are involved in mitochondrial energy metabolism. (Wikipedia) Cardiolipin biosynthesis occurs mainly in the mitochondria, but there also exists an alternative synthesis route for CDP-diacylglycerol that takes place in the endoplasmic reticulum. This second route may supplement this pathway. All membrane-localized enzymes are coloured dark green in the image. First, dihydroxyacetone phosphate (or glycerone phosphate) from glycolysis is used by the cytosolic enzyme glycerol-3-phosphate dehydrogenase [NAD(+)] to synthesize sn-glycerol 3-phosphate. Second, the mitochondrial outer membrane enzyme glycerol-3-phosphate acyltransferase esterifies an acyl-group to the sn-1 position of sn-glycerol 3-phosphate to form 1-acyl-sn-glycerol 3-phosphate (lysophosphatidic acid or LPA). Third, the enzyme 1-acyl-sn-glycerol-3-phosphate acyltransferase converts LPA into phosphatidic acid (PA or 1,2-diacyl-sn-glycerol 3-phosphate) by esterifying an acyl-group to the sn-2 position of the glycerol backbone. PA is then transferred to the inner mitochondrial membrane to continue cardiolipin synthesis. Fourth, magnesium-dependent phosphatidate cytidylyltransferase catalyzes the conversion of PA into CDP-diacylglycerol. Fifth, CDP-diacylglycerol--glycerol-3-phosphate 3-phosphatidyltransferase synthesizes phosphatidylglycerophosphate (PGP). Sixth, phosphatidylglycerophosphatase and protein-tyrosine phosphatase dephosphorylates PGP to form phosphatidylglycerol (PG). Last, cardiolipin synthase catalyzes the synthesis of cardiolipin by transferring a phosphatidyl group from a second CDP-diacylglycerol to PG. It requires a divalent metal cation cofactor. Newly synthesized cardiolipins undergo remodeling, a process carried out by the enzyme tafazzin. A mutated tafazzin gene disrupts this post-synthetic remodeling and causes Barth syndrome (BTHS), an X-linked human disease (PMID: 16973164). BTHS patients seem to lack acyl specificity and consequently, many potential cardiolipin species can exist (PMID: 16226238).

## Steps
1. NADH + Dihydroxyacetone phosphate + Hydrogen Ion => NAD + Glycerol 3-phosphate; enzyme: Glycerol-3-phosphate dehydrogenase [NAD(+)], cytoplasmic (GPD1)
2. Isododecanoyl-CoA + Glycerol 3-phosphate => Coenzyme A + LPA(i-12:0/0:0); enzyme: Glycerol-3-phosphate acyltransferase 1, mitochondrial (GPAM)
3. LPA(i-12:0/0:0) + Anteisotridecanoyl-CoA => Coenzyme A + PA(i-12:0/a-13:0); enzyme: 1-acyl-sn-glycerol-3-phosphate acyltransferase epsilon (AGPAT5)
4. Cytidine triphosphate + PA(i-12:0/a-13:0) => CDP-DG(i-12:0/a-13:0) + Pyrophosphate; enzyme: Phosphatidate cytidylyltransferase 2 (CDS2); EC 2.7.7.41
5. CDP-DG(i-12:0/a-13:0) + Glycerol 3-phosphate => Cytidine monophosphate + PGP(i-12:0/a-13:0); enzyme: CDP-diacylglycerol--glycerol-3-phosphate 3-phosphatidyltransferase, mitochondrial (PGS1); EC 2.7.8.5
6. Water + PGP(i-12:0/a-13:0) => PG(i-12:0/a-13:0) + Phosphate; enzyme: Phosphatidylglycerophosphatase and protein-tyrosine phosphatase 1 (PTPMT1)
7. CDP-DG(i-14:0/i-18:0) + PG(i-12:0/a-13:0) => Cytidine monophosphate + CL(i-12:0/a-13:0/i-14:0/i-18:0); enzyme: Cardiolipin synthase (CRLS1)

## Linked pathways
Glycolysis via Dihydroxyacetone phosphate

## Proteins
Phosphatidate cytidylyltransferase 2 (CDS2, O95674); Cardiolipin synthase (CRLS1, Q9UJA2); CDP-diacylglycerol--glycerol-3-phosphate 3-phosphatidyltransferase, mitochondrial (PGS1, Q32NB8); Glycerol-3-phosphate acyltransferase 1, mitochondrial (GPAM, Q9HCL2); Glycerol-3-phosphate dehydrogenase [NAD(+)], cytoplasmic (GPD1, P21695); Phosphatidylglycerophosphatase and protein-tyrosine phosphatase 1 (PTPMT1, Q8WUK0); 1-acyl-sn-glycerol-3-phosphate acyltransferase epsilon (AGPAT5, Q9NUQ2)

## Metabolites
Anteisotridecanoyl-CoA; CDP-DG(i-12:0/a-13:0); CDP-DG(i-14:0/i-18:0); CL(i-12:0/a-13:0/i-14:0/i-18:0); Coenzyme A; Cytidine monophosphate; Cytidine triphosphate; Dihydroxyacetone phosphate; Glycerol 3-phosphate; Hydrogen Ion; Isododecanoyl-CoA; LPA(i-12:0/0:0); NAD; NADH; PA(i-12:0/a-13:0); PG(i-12:0/a-13:0); PGP(i-12:0/a-13:0); Phosphate; Pyrophosphate; Water

## References
PMID 16678169, PMID 21173190, PMID 22409430, PMID 18238778, PMID 16460752, PMID 24549054, PMID 7772607, PMID 14702039, PMID 17974005